Treponema_bryantii_NK4A124_[TrebryNK4A124_FD]-draft (thh32/MiMiC2): peptidoglycan maturation (meso-diaminopimelate containing)
Organism: Treponema bryantii NK4A124
5 reactions and 1 gene.

1. murein D,D-carboxypeptidase (murein5p5p) (periplasm) (rxn08892_c0), EC 3.4.16.4
   H2O + two linked disacharide pentapeptide murein units (uncrosslinked, middle of chain) <-> D-Alanine + two linked disacharide pentapeptide and tetrapeptide murein units (uncrosslinked, middle of chain)  (cytosol)
   Genes: scaffold00009_63328_64980

2. murein D,D-carboxypeptidase (murein5px4p) (periplasm) (rxn08890_c0), EC 3.4.16.4
   D-Alanine + two disacharide linked murein units, tetrapeptide corsslinked tetrapeptide (A2pm->D-ala) (middle of chain) -> H2O + two disacharide linked murein units, pentapeptide crosslinked tetrapeptide (A2pm->D-ala) (middle of chain)  (cytosol)
   Genes: scaffold00009_63328_64980

3. murein D,D-carboxypeptidase (murein5px4px4p) (periplasm) (rxn08891_c0), EC 3.4.16.4
   D-Alanine + three disacharide linked murein units (tetrapeptide crosslinked tetrapeptide (A2pm->D-ala) & tetrapeptide corsslinked tetrapeptide (A2pm->D-ala)) (middle of chain) -> H2O + three disacharide linked murein units (pentapeptide crosslinked tetrapeptide (A2pm->D-ala) tetrapeptide corsslinked tetrapeptide (A2pm->D-ala)) (middle of chain)  (cytosol)
   Genes: scaffold00009_63328_64980

4. murein D,D-carboxypeptidase (murein5p4p) (periplasm) (rxn08893_c0), EC 3.4.16.4
   H2O + two linked disacharide pentapeptide and tetrapeptide murein units (uncrosslinked, middle of chain) <-> D-Alanine + two linked disacharide tetrapeptide murein units (uncrosslinked, middle of chain)  (cytosol)
   Genes: scaffold00009_63328_64980

5. murein D,D-carboxypeptidase (murein5p3p) (periplasm) (rxn08894_c0), EC 3.4.16.4
   H2O + two linked disacharide pentapeptide and tripeptide murein units (uncrosslinked, middle of chain) <-> D-Alanine + two linked disacharide tetrapeptide and tripeptide murein units (uncrosslinked, middle of chain)  (cytosol)
   Genes: scaffold00009_63328_64980